tRNA Metabolism in Thermotoga maritima MSB8
Subsystem of iTZ479_v2 (SBGlab/SBG_GEMs), a genome-scale metabolic model of Thermotoga maritima MSB8. It holds 22 reactions and 25 genes.

1. Alanyl-tRNA synthetase (ALATRS), EC 6.1.1.7
   L-Alanine + ATP + tRNA(Ala) -> L-Alanyl-tRNA(Ala) + AMP + Diphosphate  (cytoplasm)
   Genes: TM_1396

2. Arginyl-tRNA synthetase reversible (ARGTRS_r), EC 6.1.1.19
   L-Arginine + ATP + tRNA(Arg) <-> AMP + L-Arginyl-tRNA(Arg) + Diphosphate  (cytoplasm)
   Genes: TM_1093

3. Aspartyl-tRNA synthetase (ASPTRS), EC 6.1.1.12, 6.1.1.23
   L-Aspartate + ATP + tRNA(Asp) -> AMP + L-Aspartyl-tRNA(Asp) + Diphosphate  (cytoplasm)
   Genes: TM_1441

4. Aspartyl-tRNA synthetase (Asn) (ASPTRS_Asn), EC 6.1.1, 6.1.1.12, 6.1.1.23
   L-Aspartate + ATP + tRNA(Asn) -> AMP + L-Aspartyl-tRNA(Asn) + Diphosphate  (cytoplasm)
   Genes: TM_1441

5. aspartyl-tRNA(Asn) amidotransferase (ASNTRAT), EC 6.3.5.6
   L-Aspartyl-tRNA(Asn) + ATP + L-Glutamine + H2O -> ADP + L-Asparaginyl-tRNA(Asn) + L-Glutamate + H+ + Phosphate  (cytoplasm)
   Genes: TM_1272 and TM_1273 and TM_0252

6. Glutamyl-tRNA synthetase (GLUTRS), EC 6.1.1, 6.1.1.17, 6.1.1.24
   ATP + L-Glutamate + tRNA (Glu) -> AMP + L-Glutamyl-tRNA(Glu) + Diphosphate  (cytoplasm)
   Genes: TM_1875 or TM_1351

7. Glutamyl-tRNA synthetase (Gln) (GLUTRS_Gln), EC 6.1.1.24
   ATP + L-Glutamate + tRNA(Gln) -> AMP + L-Glutamyl-tRNA(Gln) + Diphosphate  (cytoplasm)
   Genes: TM_1875 or TM_1351

8. glutamyl-tRNA(Gln) amidotransferase (GLNTRAT), EC 6.3.5.7
   ATP + L-Glutamine + L-Glutamyl-tRNA(Gln) + H2O -> ADP + L-Glutaminyl-tRNA(Gln) + L-Glutamate + H+ + Phosphate  (cytoplasm)
   Genes: TM_1272 and TM_1273 and TM_0252

9. Cysteinyl-tRNA synthetase (CYSTRS), EC 6.1.1.15, 6.1.1.16
   ATP + L-Cysteine + tRNA(Cys) -> AMP + L-Cysteinyl-tRNA(Cys) + Diphosphate  (cytoplasm)
   Genes: TM_1410 or TM_0719

10. Glycyl-tRNA synthetase (GLYTRS), EC 6.1.1.14
   ATP + Glycine + tRNA(Gly) -> AMP + Glycyl-tRNA(Gly) + Diphosphate  (cytoplasm)
   Genes: TM_0216 and TM_0217

11. Histidyl-tRNA synthetase (HISTRS), EC 6.1.1.21
   ATP + L-Histidine + tRNA(His) -> AMP + L-Histidyl-tRNA(His) + Diphosphate  (cytoplasm)
   Genes: TM_1090

12. Isoleucyl-tRNA synthetase (ILETRS), EC 6.1.1.5
   ATP + L-Isoleucine + tRNA(Ile) -> AMP + L-Isoleucyl-tRNA(Ile) + Diphosphate  (cytoplasm)
   Genes: TM_1361

13. Leucyl-tRNA synthetase (LEUTRS), EC 6.1.1.4
   ATP + L-Leucine + tRNA(Leu) -> AMP + L-Leucyl-tRNA(Leu) + Diphosphate  (cytoplasm)
   Genes: TM_0168

14. Lysyl-tRNA synthetase (LYSTRS), EC 6.1.1.6
   ATP + L-Lysine + tRNA(Lys) -> AMP + L-Lysine-tRNA (Lys) + Diphosphate  (cytoplasm)
   Genes: TM_1705

15. Methionyl-tRNA synthetase (METTRS), EC 6.1.1.10
   ATP + L-Methionine + tRNA(Met) -> AMP + L-Methionyl-tRNA (Met) + Diphosphate  (cytoplasm)
   Genes: TM_1085

16. Methionyl-tRNA formyltransferase (FMETTRS), EC 2.1.2.9
   10-Formyltetrahydrofolate + L-Methionyl-tRNA (Met) -> N-Formylmethionyl-tRNA + H+ + 5,6,7,8-Tetrahydrofolate  (cytoplasm)
   Genes: TM_0528

17. Phenylalanyl-tRNA synthetase (PHETRS), EC 6.1.1.20
   ATP + L-Phenylalanine + tRNA(Phe) -> AMP + L-Phenylalanyl-tRNA(Phe) + Diphosphate  (cytoplasm)
   Genes: TM_0821 and TM_0822

18. Prolyl-tRNA synthetase (PROTRS), EC 6.1.1.15
   ATP + L-Proline + tRNA(Pro) -> AMP + Diphosphate + L-Prolyl-tRNA(Pro)  (cytoplasm)
   Genes: TM_0514

19. Seryl-tRNA synthetase (SERTRS), EC 6.1.1.11
   ATP + L-Serine + tRNA(Ser) -> AMP + Diphosphate + L-Seryl-tRNA(Ser)  (cytoplasm)
   Genes: TM_1379

20. Tryptophanyl-tRNA synthetase (TRPTRS), EC 6.1.1.2
   ATP + tRNA(Trp) + L-Tryptophan -> AMP + Diphosphate + L-Tryptophanyl-tRNA(Trp)  (cytoplasm)
   Genes: TM_0492

21. tyrosyl-tRNA synthetase (TYRTRS), EC 6.1.1.1
   ATP + tRNA(Tyr) + L-Tyrosine -> AMP + Diphosphate + L-Tyrosyl-tRNA(Tyr)  (cytoplasm)
   Genes: TM_0478

22. Valyl-tRNA synthetase (VALTRS), EC 6.1.1.9
   ATP + tRNA(Val) + L-Valine -> AMP + Diphosphate + L-Valyl-tRNA(Val)  (cytoplasm)
   Genes: TM_1817

Genes: TM_1396, TM_1093, TM_1272, TM_1273, TM_0252, TM_1441, TM_1410, TM_0719, TM_0528, TM_1875, TM_1351, TM_0216, TM_0217, TM_1090, TM_1361, TM_0168, TM_1705, TM_1085, TM_0821, TM_0822, TM_0514, TM_1379, TM_0492, TM_0478, TM_1817